# Lipoic acid metabolism - Shewanella baltica OS223
KEGG pathway sbp00785
Organism: Shewanella baltica OS223 (Prokaryotes > Bacteria > other Gammaproteobacteria > Shewanella)
Derived from the reference map by orthology, which does not show that the pathway is active here.
Class: Metabolism > Metabolism of cofactors and vitamins

[Pyruvate oxidation, pyruvate => acetyl-CoA (module M00307, complete in this genome)]
1) Pyruvate + Thiamin diphosphate => 2-(alpha-Hydroxyethyl)thiamine diphosphate. Pyruvate + Thiamin diphosphate <=> 2-(alpha-Hydroxyethyl)thiamine diphosphate + CO2 (R00014, EC 1.2.4.1). Catalysed by pyruvate dehydrogenase E1 component: Sbal223_3856.
2) 2-(alpha-Hydroxyethyl)thiamine diphosphate + Enzyme N6-(lipoyl)lysine <=> [Dihydrolipoyllysine-residue acetyltransferase] S-acetyldihydrolipoyllysine + Thiamin diphosphate (R03270, EC 1.2.4.1). Catalysed by pyruvate dehydrogenase E1 component: Sbal223_3856.
3) [Dihydrolipoyllysine-residue acetyltransferase] S-acetyldihydrolipoyllysine => Acetyl-CoA + Enzyme N6-(dihydrolipoyl)lysine. Acetyl-CoA + Enzyme N6-(dihydrolipoyl)lysine <=> CoA + [Dihydrolipoyllysine-residue acetyltransferase] S-acetyldihydrolipoyllysine (R02569, EC 2.3.1.12). Catalysed by pyruvate dehydrogenase E2 component (dihydrolipoyllysine-residue acetyltransferase): Sbal223_3855.
  Alternative to steps 1-3: Pyruvate => Acetyl-CoA. Pyruvate + CoA + NAD+ <=> Acetyl-CoA + CO2 + NADH + H+ (R00209, EC 1.2.1.104). Catalysed by pyruvate dehydrogenase E1 component: Sbal223_3856; dihydrolipoyl dehydrogenase: Sbal223_3854; pyruvate dehydrogenase E2 component (dihydrolipoyllysine-residue acetyltransferase): Sbal223_3855.
4) Enzyme N6-(dihydrolipoyl)lysine <=> Enzyme N6-(lipoyl)lysine. Enzyme N6-(dihydrolipoyl)lysine + NAD+ <=> Enzyme N6-(lipoyl)lysine + NADH + H+ (R07618, EC 1.8.1.4). Catalysed by dihydrolipoyl dehydrogenase: Sbal223_3854.

[Lipoic acid biosynthesis, plants and bacteria, octanoyl-ACP => dihydrolipoyl-E2/H (module M00881, complete in this genome)]
1) Octanoyl-[acp] => [Lipoyl-carrier protein E2]-N6-octanoyl-L-lysine. Octanoyl-[acp] + Lipoyl-carrier protein E2 <=> [Lipoyl-carrier protein E2]-N6-octanoyl-L-lysine + Acyl-carrier protein (R12427, EC 2.3.1.181). Catalysed by lipoyl(octanoyl) transferase: Sbal223_1086.
2) [Lipoyl-carrier protein E2]-N6-octanoyl-L-lysine => Enzyme N6-(dihydrolipoyl)lysine. [Lipoyl-carrier protein E2]-N6-octanoyl-L-lysine + [Fe-S] cluster scaffold protein carrying a [4Fe-4S]2+ cluster + 2 S-Adenosyl-L-methionine + 2 Reduced [2Fe-2S] ferredoxin + 8 H+ <=> Enzyme N6-(dihydrolipoyl)lysine + [Fe-S] cluster scaffold protein + 2 Hydrogen sulfide + 4 Fe2+ + 2 L-Methionine + 2 5'-Deoxyadenosine + 2 Oxidized [2Fe-2S] ferredoxin (R12423, EC 2.8.1.8). Catalysed by lipoyl synthase: Sbal223_1085.
3) From the substrate of step 1: Octanoyl-[acp] => [Glycine cleavage system H]-N6-octanoyl-L-lysine. Octanoyl-[acp] + Glycine cleavage system H <=> [Glycine cleavage system H]-N6-octanoyl-L-lysine + Acyl-carrier protein (R12428, EC 2.3.1.181). Catalysed by lipoyl(octanoyl) transferase: Sbal223_1086.
4) [Glycine cleavage system H]-N6-octanoyl-L-lysine => Dihydrolipoylprotein. [Glycine cleavage system H]-N6-octanoyl-L-lysine + [Fe-S] cluster scaffold protein carrying a [4Fe-4S]2+ cluster + 2 S-Adenosyl-L-methionine + 2 Reduced [2Fe-2S] ferredoxin + 8 H+ <=> Dihydrolipoylprotein + [Fe-S] cluster scaffold protein + 2 Hydrogen sulfide + 4 Fe2+ + 2 L-Methionine + 2 5'-Deoxyadenosine + 2 Oxidized [2Fe-2S] ferredoxin (R12424, EC 2.8.1.8). Catalysed by lipoyl synthase: Sbal223_1085.

[Glycine cleavage system (module M00621, complete in this genome)]
1) Glycine + Lipoylprotein <=> [Protein]-S8-aminomethyldihydrolipoyllysine + CO2 (R03425, EC 1.4.4.2). Catalysed by glycine cleavage system P protein (glycine dehydrogenase): Sbal223_3617.
2) [Protein]-S8-aminomethyldihydrolipoyllysine + Tetrahydrofolate <=> Dihydrolipoylprotein + 5,10-Methylenetetrahydrofolate + Ammonia (R04125, EC 2.1.2.10). Catalysed by glycine cleavage system T protein (aminomethyltransferase): Sbal223_3619.
3) Dihydrolipoylprotein <=> Lipoylprotein. Dihydrolipoylprotein + NAD+ <=> Lipoylprotein + NADH + H+ (R03815, EC 1.8.1.4). Catalysed by dihydrolipoyl dehydrogenase: Sbal223_3854.
4) From the substrate of step 2: Glycine + Tetrahydrofolate => Ammonia + 5,10-Methylenetetrahydrofolate. Glycine + Tetrahydrofolate + NAD+ <=> 5,10-Methylenetetrahydrofolate + Ammonia + CO2 + NADH + H+ (R01221, EC 1.4.1.27). Catalysed by glycine cleavage system P protein (glycine dehydrogenase): Sbal223_3617; dihydrolipoyl dehydrogenase: Sbal223_3854; glycine cleavage system T protein (aminomethyltransferase): Sbal223_3619; glycine cleavage system H protein: Sbal223_3618.

[Further reactions]
  Links Enzyme N6-(dihydrolipoyl)lysine + 2-Methylpropanoyl-CoA and [Dihydrolipoyllysine-residue (2-methylpropanoyl)transferase] S-(2-methylpropanoyl)dihydrolipoyllysine. 2-Methylpropanoyl-CoA + Enzyme N6-(dihydrolipoyl)lysine <=> CoA + [Dihydrolipoyllysine-residue (2-methylpropanoyl)transferase] S-(2-methylpropanoyl)dihydrolipoyllysine (R02662, EC 2.3.1.168). Catalysed by 2-oxoisovalerate dehydrogenase E2 component (dihydrolipoyl transacylase): Sbal223_2233.
  Links Enzyme N6-(dihydrolipoyl)lysine + (S)-2-Methylbutanoyl-CoA and [Dihydrolipoyllysine-residue (2-methylpropanoyl)transferase] S-(2-methylbutanoyl)dihydrolipoyllysine. (S)-2-Methylbutanoyl-CoA + Enzyme N6-(dihydrolipoyl)lysine <=> CoA + [Dihydrolipoyllysine-residue (2-methylpropanoyl)transferase] S-(2-methylbutanoyl)dihydrolipoyllysine (R03174, EC 2.3.1.168). Catalysed by 2-oxoisovalerate dehydrogenase E2 component (dihydrolipoyl transacylase): Sbal223_2233.
  Links Enzyme N6-(dihydrolipoyl)lysine + 3-Methylbutanoyl-CoA and [Dihydrolipoyllysine-residue (2-methylpropanoyl)transferase] S-(3-methylbutanoyl)dihydrolipoyllysine. 3-Methylbutanoyl-CoA + Enzyme N6-(dihydrolipoyl)lysine <=> CoA + [Dihydrolipoyllysine-residue (2-methylpropanoyl)transferase] S-(3-methylbutanoyl)dihydrolipoyllysine (R04097, EC 2.3.1.168). Catalysed by 2-oxoisovalerate dehydrogenase E2 component (dihydrolipoyl transacylase): Sbal223_2233.
  2-Oxoglutarate + Thiamin diphosphate => 3-Carboxy-1-hydroxypropyl-ThPP. 2-Oxoglutarate + Thiamin diphosphate <=> 3-Carboxy-1-hydroxypropyl-ThPP + CO2 (R00621, EC 1.2.4.2). Catalysed by 2-oxoglutarate dehydrogenase E1 component: Sbal223_1836.
  3-Carboxy-1-hydroxypropyl-ThPP + Enzyme N6-(lipoyl)lysine <=> [Dihydrolipoyllysine-residue succinyltransferase] S-succinyldihydrolipoyllysine + Thiamin diphosphate (R03316, EC 1.2.4.2). Catalysed by 2-oxoglutarate dehydrogenase E1 component: Sbal223_1836.
  Links Thiamin diphosphate + 3-Methyl-2-oxobutanoic acid and 2-Methyl-1-hydroxypropyl-ThPP. 3-Methyl-2-oxobutanoic acid + Thiamin diphosphate <=> 2-Methyl-1-hydroxypropyl-ThPP + CO2 (R07599, EC 1.2.4.4). Catalysed by 2-oxoisovalerate dehydrogenase E1 component subunit alpha: Sbal223_2235; 2-oxoisovalerate dehydrogenase E1 component subunit beta: Sbal223_2234.
  Links 2-Methyl-1-hydroxypropyl-ThPP + Enzyme N6-(lipoyl)lysine and Thiamin diphosphate + [Dihydrolipoyllysine-residue (2-methylpropanoyl)transferase] S-(2-methylpropanoyl)dihydrolipoyllysine. 2-Methyl-1-hydroxypropyl-ThPP + Enzyme N6-(lipoyl)lysine <=> [Dihydrolipoyllysine-residue (2-methylpropanoyl)transferase] S-(2-methylpropanoyl)dihydrolipoyllysine + Thiamin diphosphate (R07600, EC 1.2.4.4). Catalysed by 2-oxoisovalerate dehydrogenase E1 component subunit alpha: Sbal223_2235; 2-oxoisovalerate dehydrogenase E1 component subunit beta: Sbal223_2234.
  Links Thiamin diphosphate + 4-Methyl-2-oxopentanoate and 3-Methyl-1-hydroxybutyl-ThPP. 4-Methyl-2-oxopentanoate + Thiamin diphosphate <=> 3-Methyl-1-hydroxybutyl-ThPP + CO2 (R07601, EC 1.2.4.4). Catalysed by 2-oxoisovalerate dehydrogenase E1 component subunit alpha: Sbal223_2235; 2-oxoisovalerate dehydrogenase E1 component subunit beta: Sbal223_2234.
  Links 3-Methyl-1-hydroxybutyl-ThPP + Enzyme N6-(lipoyl)lysine and Thiamin diphosphate + [Dihydrolipoyllysine-residue (2-methylpropanoyl)transferase] S-(3-methylbutanoyl)dihydrolipoyllysine. 3-Methyl-1-hydroxybutyl-ThPP + Enzyme N6-(lipoyl)lysine <=> [Dihydrolipoyllysine-residue (2-methylpropanoyl)transferase] S-(3-methylbutanoyl)dihydrolipoyllysine + Thiamin diphosphate (R07602, EC 1.2.4.4). Catalysed by 2-oxoisovalerate dehydrogenase E1 component subunit alpha: Sbal223_2235; 2-oxoisovalerate dehydrogenase E1 component subunit beta: Sbal223_2234.
  Links Thiamin diphosphate + (S)-3-Methyl-2-oxopentanoic acid and 2-Methyl-1-hydroxybutyl-ThPP. (S)-3-Methyl-2-oxopentanoic acid + Thiamin diphosphate <=> 2-Methyl-1-hydroxybutyl-ThPP + CO2 (R07603, EC 1.2.4.4). Catalysed by 2-oxoisovalerate dehydrogenase E1 component subunit alpha: Sbal223_2235; 2-oxoisovalerate dehydrogenase E1 component subunit beta: Sbal223_2234.
  Links 2-Methyl-1-hydroxybutyl-ThPP + Enzyme N6-(lipoyl)lysine and Thiamin diphosphate + [Dihydrolipoyllysine-residue (2-methylpropanoyl)transferase] S-(2-methylbutanoyl)dihydrolipoyllysine. 2-Methyl-1-hydroxybutyl-ThPP + Enzyme N6-(lipoyl)lysine <=> [Dihydrolipoyllysine-residue (2-methylpropanoyl)transferase] S-(2-methylbutanoyl)dihydrolipoyllysine + Thiamin diphosphate (R07604, EC 1.2.4.4). Catalysed by 2-oxoisovalerate dehydrogenase E1 component subunit alpha: Sbal223_2235; 2-oxoisovalerate dehydrogenase E1 component subunit beta: Sbal223_2234.
  [Dihydrolipoyllysine-residue succinyltransferase] S-glutaryldihydrolipoyllysine => Enzyme N6-(dihydrolipoyl)lysine + Glutaryl-CoA. Glutaryl-CoA + Enzyme N6-(dihydrolipoyl)lysine <=> CoA + [Dihydrolipoyllysine-residue succinyltransferase] S-glutaryldihydrolipoyllysine (R02571, EC 2.3.1.61). Catalysed by 2-oxoglutarate dehydrogenase E2 component (dihydrolipoamide succinyltransferase): Sbal223_1837.
  [Dihydrolipoyllysine-residue succinyltransferase] S-succinyldihydrolipoyllysine => Succinyl-CoA + Enzyme N6-(dihydrolipoyl)lysine. Succinyl-CoA + Enzyme N6-(dihydrolipoyl)lysine <=> CoA + [Dihydrolipoyllysine-residue succinyltransferase] S-succinyldihydrolipoyllysine (R02570, EC 2.3.1.61). Catalysed by 2-oxoglutarate dehydrogenase E2 component (dihydrolipoamide succinyltransferase): Sbal223_1837.

[Modules complete in this genome]
  Glycine cleavage system (M00621)
  Pyruvate oxidation, pyruvate => acetyl-CoA (M00307)
  Lipoic acid biosynthesis, plants and bacteria, octanoyl-ACP => dihydrolipoyl-E2/H (M00881)
